Glycine, serine, alanine, and threonine metabolism in Clostridium acetobutylicum ATCC 824
Subsystem of AGORA 1.03 Clostridium acetobutylicum ATCC 824, a genome-scale metabolic model of Clostridium acetobutylicum ATCC 824. It holds 15 reactions and 21 genes.

1. aspartate kinase, irreversible
   L-aspartate(1-) + ATP => 4-Phospho-L-aspartate + ADP  (cytosol)
   Genes: 272562.1.peg.1964 or 272562.1.peg.448

2. aspartate-semialdehyde dehydrogenase, EC 1.2.1.11
   L-Aspartate 4-semialdehyde + NADP+ + phosphate <=> 4-Phospho-L-aspartate + H+ + NADPH  (cytosol)
   Genes: 272562.1.peg.198 or 272562.1.peg.736

3. choline dehydrogenase, EC 1.1.1, 1.1.1.1
   Choline + NAD+ => betaine aldehyde + H+ + NADH  (cytosol)
   Genes: g.602.peg.3881 or g.602.peg.2637 or g.602.peg.985

4. glycine cleavage complex, EC 2.1.2.10
   S-Aminomethyldihydrolipoylprotein + 5,6,7,8-Tetrahydrofolate => Dihydrolipolprotein + 5,10-Methylenetetrahydrofolate + Ammonium  (cytosol)
   Genes: g.602.peg.670

5. Glycine Hydroxymethyltransferase, Reversible, EC 2.1.2.1
   L-serine + 5,6,7,8-Tetrahydrofolate <=> Glycine + H2O + 5,10-Methylenetetrahydrofolate  (cytosol)
   Genes: 272562.1.peg.2410

6. Threonine Aldolase
   L-threonine <=> acetaldehyde + Glycine  (cytosol)
   Genes: 272562.1.peg.3539

7. homoserine dehydrogenase (NADH)
   L-homoserine + NAD+ <=> L-Aspartate 4-semialdehyde + H+ + NADH  (cytosol)
   Genes: 272562.1.peg.1163

8. homoserine dehydrogenase (NADPH), EC 1.1.1.3
   L-homoserine + NADP+ <=> L-Aspartate 4-semialdehyde + H+ + NADPH  (cytosol)
   Genes: 272562.1.peg.1163

9. homoserine kinase, EC 2.7.1.39
   ATP + L-homoserine => ADP + H+ + O-phosphonato-L-homoserine(2-)  (cytosol)
   Genes: 272562.1.peg.1396

10. Threonine Synthase, EC 4.2.3.1
   H2O + O-phosphonato-L-homoserine(2-) => phosphate + L-threonine  (cytosol)
   Genes: 272562.1.peg.1164

11. 3-Phospho-D-glycerateNAD+ 2-oxidoreductase
   3-Phospho-D-glycerate + NAD+ <=> 3-phosphonatooxypyruvate(3-) + H+ + NADH  (cytosol)
   Genes: 272562.1.peg.191 or 272562.1.peg.263 or 272562.1.peg.3076

12. Phosphoserine Transaminase, EC 2.6.1.52
   3-phosphonatooxypyruvate(3-) + L-glutamate(1-) => 2-Oxoglutarate + O-Phospho-L-serine  (cytosol)

13. Phosphoserine Phosphatase (L-Serine), EC 3.1.3.3
   H2O + O-Phospho-L-serine => phosphate + L-serine  (cytosol)
   Genes: 272562.1.peg.2373 or 272562.1.peg.433

14. L-Serine hydro-lyase (adding homocysteine)
   Hydrogen sulfide + L-serine => L-cysteine + H2O  (cytosol)
   Genes: g.602.peg.382

15. serine-pyruvate aminotransferase, EC 2.6.1.51
   pyruvate + L-serine <=> L-alanine + 3-hydroxypyruvate  (cytosol)
   Genes: (g.602.peg.3467 or g.602.peg.1020) and unknown gene

Genes: 272562.1.peg.198, 272562.1.peg.736, 272562.1.peg.1964, 272562.1.peg.448, g.602.peg.3881, g.602.peg.2637, g.602.peg.985, g.602.peg.382, g.602.peg.670, 272562.1.peg.2410, 272562.1.peg.1163, 272562.1.peg.1396, 272562.1.peg.191, 272562.1.peg.263, 272562.1.peg.3076, 272562.1.peg.2373, 272562.1.peg.433, g.602.peg.3467, g.602.peg.1020, 272562.1.peg.3539, 272562.1.peg.1164